# Biosynthesis of amino acids - Brevundimonas staleyi
KEGG pathway bsta01230
Organism: Brevundimonas staleyi (Prokaryotes > Bacteria > Alphaproteobacteria > Brevundimonas)
Projected from a reference pathway through KEGG orthologs, so not all of it need apply to this organism.
Class: Pathway map

Lysine biosynthesis, succinyl-DAP pathway, aspartate => lysine (module M00016, complete in this genome)
Step 1: L-Aspartate => 4-Phospho-L-aspartate. ATP + L-Aspartate <=> ADP + 4-Phospho-L-aspartate (R00480, EC 2.7.2.4). Catalysed by aspartate kinase: ACETK8_01535.
Step 2: 4-Phospho-L-aspartate => L-Aspartate 4-semialdehyde. L-Aspartate 4-semialdehyde + Orthophosphate + NADP+ <=> 4-Phospho-L-aspartate + NADPH + H+ (R02291, EC 1.2.1.11). Catalysed by aspartate-semialdehyde dehydrogenase: ACETK8_01605.
Step 3: L-Aspartate 4-semialdehyde => (2S,4S)-4-Hydroxy-2,3,4,5-tetrahydrodipicolinate. L-Aspartate 4-semialdehyde + Pyruvate <=> (2S,4S)-4-Hydroxy-2,3,4,5-tetrahydrodipicolinate + H2O (R10147, EC 4.3.3.7). Catalysed by 4-hydroxy-tetrahydrodipicolinate synthase: dapA (ACETK8_11735).
Step 4: (2S,4S)-4-Hydroxy-2,3,4,5-tetrahydrodipicolinate => 2,3,4,5-Tetrahydrodipicolinate. 2,3,4,5-Tetrahydrodipicolinate + NAD+ + H2O <=> (2S,4S)-4-Hydroxy-2,3,4,5-tetrahydrodipicolinate + NADH + H+ (R04198, EC 1.17.1.8). Catalysed by 4-hydroxy-tetrahydrodipicolinate reductase: dapB (ACETK8_02320). Alternatively: 2,3,4,5-Tetrahydrodipicolinate + NADP+ + H2O <=> (2S,4S)-4-Hydroxy-2,3,4,5-tetrahydrodipicolinate + NADPH + H+ (R04199, EC 1.17.1.8). Catalysed by 4-hydroxy-tetrahydrodipicolinate reductase: dapB.
Step 5: 2,3,4,5-Tetrahydrodipicolinate => N-Succinyl-2-L-amino-6-oxoheptanedioate. Succinyl-CoA + 2,3,4,5-Tetrahydrodipicolinate + H2O <=> CoA + N-Succinyl-2-L-amino-6-oxoheptanedioate (R04365, EC 2.3.1.117). Catalysed by 2,3,4,5-tetrahydropyridine-2,6-dicarboxylate N-succinyltransferase: dapD (ACETK8_19465).
Step 6: N-Succinyl-2-L-amino-6-oxoheptanedioate => N-Succinyl-LL-2,6-diaminoheptanedioate. N-Succinyl-LL-2,6-diaminoheptanedioate + 2-Oxoglutarate <=> N-Succinyl-2-L-amino-6-oxoheptanedioate + L-Glutamate (R04475, EC 2.6.1.17). Catalysed by acetylornithine/N-succinyldiaminopimelate aminotransferase: ACETK8_19600; N-succinyldiaminopimelate aminotransferase: ACETK8_17150.
Step 7: N-Succinyl-LL-2,6-diaminoheptanedioate => LL-2,6-Diaminoheptanedioate. N-Succinyl-LL-2,6-diaminoheptanedioate + H2O <=> Succinate + LL-2,6-Diaminoheptanedioate (R02734, EC 3.5.1.18). Catalysed by succinyl-diaminopimelate desuccinylase: dapE (ACETK8_19650).
Step 8: LL-2,6-Diaminoheptanedioate <=> meso-2,6-Diaminoheptanedioate (R02735, EC 5.1.1.7). Catalysed by diaminopimelate epimerase: dapF (ACETK8_02750).
Step 9: meso-2,6-Diaminoheptanedioate => L-Lysine. meso-2,6-Diaminoheptanedioate <=> L-Lysine + CO2 (R00451, EC 4.1.1.20). Catalysed by diaminopimelate decarboxylase: lysA (ACETK8_03450).

Methionine biosynthesis, aspartate => homoserine => methionine (module M00017, complete in this genome)
Step 1: L-Aspartate => 4-Phospho-L-aspartate. Reaction R00480 (ACETK8_01535), as in step 1 of module M00016.
Step 2: 4-Phospho-L-aspartate => L-Aspartate 4-semialdehyde. Reaction R02291 (ACETK8_01605), as in step 2 of module M00016.
Step 3: L-Aspartate 4-semialdehyde => L-Homoserine. L-Homoserine + NAD+ <=> L-Aspartate 4-semialdehyde + NADH + H+ (R01773, EC 1.1.1.3). Catalysed by homoserine dehydrogenase: ACETK8_05340. Alternatively: L-Homoserine + NADP+ <=> L-Aspartate 4-semialdehyde + NADPH + H+ (R01775, EC 1.1.1.3). Catalysed by homoserine dehydrogenase: ACETK8_05340.
Step 4: L-Homoserine => O-Succinyl-L-homoserine. Succinyl-CoA + L-Homoserine <=> CoA + O-Succinyl-L-homoserine (R01777, EC 2.3.1.46). Catalysed by homoserine O-acetyltransferase/O-succinyltransferase: ACETK8_05335, ACETK8_10250.
Step 5: O-Succinyl-L-homoserine => L-Cystathionine. O-Succinyl-L-homoserine + L-Cysteine <=> L-Cystathionine + Succinate (R03260, EC 2.5.1.48). Catalysed by cystathionine gamma-synthase: metB (ACETK8_05330).
Step 6: From the product of step 3: L-Homoserine => O-Phospho-L-homoserine. ATP + L-Homoserine <=> ADP + O-Phospho-L-homoserine (R01771, EC 2.7.1.39). Catalysed by homoserine kinase type II: ACETK8_05345.
Step 7: O-Phospho-L-homoserine => L-Cystathionine. Reaction R13363. No gene is listed for this step.
Step 8: L-Cystathionine => L-Homocysteine. L-Cystathionine + H2O <=> L-Homocysteine + Ammonia + Pyruvate (R01286, EC 4.4.1.13). Catalysed by cysteine-S-conjugate beta-lyase: metC (ACETK8_11165).
Step 9: L-Homocysteine => L-Methionine. 5-Methyltetrahydrofolate + L-Homocysteine <=> Tetrahydrofolate + L-Methionine (R00946, EC 2.1.1.13). Catalysed by 5-methyltetrahydrofolate--homocysteine methyltransferase: metH (ACETK8_07250), ACETK8_07255.

Histidine biosynthesis, PRPP => histidine (module M00026, complete in this genome)
Step 1: 5-Phospho-alpha-D-ribose 1-diphosphate => 1-(5-Phospho-D-ribosyl)-ATP. 1-(5-Phospho-D-ribosyl)-ATP + Diphosphate <=> ATP + 5-Phospho-alpha-D-ribose 1-diphosphate (R01071, EC 2.4.2.17). Catalysed by ATP phosphoribosyltransferase: hisG (ACETK8_05225).
Step 2: 1-(5-Phospho-D-ribosyl)-ATP => Phosphoribosyl-AMP. 1-(5-Phospho-D-ribosyl)-ATP + H2O <=> Phosphoribosyl-AMP + Diphosphate (R04035, EC 3.6.1.31). Catalysed by phosphoribosyl-AMP cyclohydrolase / phosphoribosyl-ATP pyrophosphohydrolase: hisIE (ACETK8_05195).
Step 3: Phosphoribosyl-AMP => 5-(5-Phospho-D-ribosylaminoformimino)-1-(5-phosphoribosyl)-imidazole-4-carboxamide. Phosphoribosyl-AMP + H2O <=> 5-(5-Phospho-D-ribosylaminoformimino)-1-(5-phosphoribosyl)-imidazole-4-carboxamide (R04037, EC 3.5.4.19). Catalysed by phosphoribosyl-AMP cyclohydrolase / phosphoribosyl-ATP pyrophosphohydrolase: hisIE.
Step 4: 5-(5-Phospho-D-ribosylaminoformimino)-1-(5-phosphoribosyl)-imidazole-4-carboxamide <=> N-(5'-Phospho-D-1'-ribulosylformimino)-5-amino-1-(5''-phospho-D-ribosyl)-4-imidazolecarboxamide (R04640, EC 5.3.1.16). Catalysed by phosphoribosylformimino-5-aminoimidazole carboxamide ribotide isomerase: hisA (ACETK8_05205).
Step 5: N-(5'-Phospho-D-1'-ribulosylformimino)-5-amino-1-(5''-phospho-D-ribosyl)-4-imidazolecarboxamide => D-erythro-1-(Imidazol-4-yl)glycerol 3-phosphate. N-(5'-Phospho-D-1'-ribulosylformimino)-5-amino-1-(5''-phospho-D-ribosyl)-4-imidazolecarboxamide + L-Glutamine <=> D-erythro-1-(Imidazol-4-yl)glycerol 3-phosphate + 1-(5'-Phosphoribosyl)-5-amino-4-imidazolecarboxamide + L-Glutamate (R04558, EC 4.3.2.10). Catalysed by imidazole glycerol-phosphate synthase subunit HisF: hisF (ACETK8_05200); imidazole glycerol-phosphate synthase subunit HisH: hisH (ACETK8_05210).
Step 6: D-erythro-1-(Imidazol-4-yl)glycerol 3-phosphate => 3-(Imidazol-4-yl)-2-oxopropyl phosphate. D-erythro-1-(Imidazol-4-yl)glycerol 3-phosphate <=> 3-(Imidazol-4-yl)-2-oxopropyl phosphate + H2O (R03457, EC 4.2.1.19). Catalysed by imidazoleglycerol-phosphate dehydratase / histidinol-phosphatase: hisB (ACETK8_05215).
Step 7: 3-(Imidazol-4-yl)-2-oxopropyl phosphate => L-Histidinol phosphate. L-Histidinol phosphate + 2-Oxoglutarate <=> 3-(Imidazol-4-yl)-2-oxopropyl phosphate + L-Glutamate (R03243, EC 2.6.1.9). Catalysed by histidinol-phosphate aminotransferase: hisC (ACETK8_19510).
Step 8: L-Histidinol phosphate => L-Histidinol. L-Histidinol phosphate + H2O <=> L-Histidinol + Orthophosphate (R03013, EC 3.1.3.15). Catalysed by imidazoleglycerol-phosphate dehydratase / histidinol-phosphatase: hisB.
Step 9: L-Histidinol => L-Histidinal. L-Histidinol + NAD+ <=> L-Histidinal + NADH + H+ (R03012, EC 1.1.1.23). Catalysed by histidinol dehydrogenase: hisD (ACETK8_05220).
Step 10: L-Histidinal => L-Histidine. L-Histidinal + H2O + NAD+ <=> L-Histidine + NADH + H+ (R01163, EC 1.1.1.23). Catalysed by histidinol dehydrogenase: hisD.

Shikimate pathway, phosphoenolpyruvate + erythrose-4P => chorismate (module M00022, complete in this genome)
Step 1: Phosphoenolpyruvate + D-Erythrose 4-phosphate => 2-Dehydro-3-deoxy-D-arabino-heptonate 7-phosphate. Phosphoenolpyruvate + D-Erythrose 4-phosphate + H2O <=> 2-Dehydro-3-deoxy-D-arabino-heptonate 7-phosphate + Orthophosphate (R01826, EC 2.5.1.54). Catalysed by 3-deoxy-7-phosphoheptulonate synthase: ACETK8_12565.
Step 2: 2-Dehydro-3-deoxy-D-arabino-heptonate 7-phosphate => 3-Dehydroquinate. 2-Dehydro-3-deoxy-D-arabino-heptonate 7-phosphate <=> 3-Dehydroquinate + Orthophosphate (R03083, EC 4.2.3.4). Catalysed by 3-dehydroquinate synthase: aroB (ACETK8_08670).
Step 3: 3-Dehydroquinate => 3-Dehydroshikimate. 3-Dehydroquinate <=> 3-Dehydroshikimate + H2O (R03084, EC 4.2.1.10). Catalysed by 3-dehydroquinate dehydratase II: aroQ (ACETK8_09525).
Step 4: 3-Dehydroshikimate => Shikimate. Shikimate + NADP+ <=> 3-Dehydroshikimate + NADPH + H+ (R02413, EC 1.1.1.25). Catalysed by shikimate dehydrogenase: ACETK8_02085.
Step 5: Shikimate => Shikimate 3-phosphate. ATP + Shikimate <=> ADP + Shikimate 3-phosphate (R02412, EC 2.7.1.71). Catalysed by shikimate kinase: ACETK8_08665.
Step 6: Shikimate 3-phosphate => 5-O-(1-Carboxyvinyl)-3-phosphoshikimate. Phosphoenolpyruvate + Shikimate 3-phosphate <=> Orthophosphate + 5-O-(1-Carboxyvinyl)-3-phosphoshikimate (R03460, EC 2.5.1.19). Catalysed by 3-phosphoshikimate 1-carboxyvinyltransferase: aroA (ACETK8_19140).
Step 7: 5-O-(1-Carboxyvinyl)-3-phosphoshikimate => Chorismate. 5-O-(1-Carboxyvinyl)-3-phosphoshikimate <=> Chorismate + Orthophosphate (R01714, EC 4.2.3.5). Catalysed by chorismate synthase: aroC (ACETK8_16100).

Glycolysis, core module involving three-carbon compounds (module M00002, complete in this genome)
Step 1: Glycerone phosphate <=> D-Glyceraldehyde 3-phosphate. D-Glyceraldehyde 3-phosphate <=> Glycerone phosphate (R01015, EC 5.3.1.1). Catalysed by triosephosphate isomerase (TIM): tpiA (ACETK8_11515).
Step 2: D-Glyceraldehyde 3-phosphate <=> 3-Phospho-D-glyceroyl phosphate. D-Glyceraldehyde 3-phosphate + Orthophosphate + NAD+ <=> 3-Phospho-D-glyceroyl phosphate + NADH + H+ (R01061, EC 1.2.1.12, 1.2.1.59). Catalysed by glyceraldehyde 3-phosphate dehydrogenase (phosphorylating): gap (ACETK8_06380); glyceraldehyde-3-phosphate dehydrogenase (NAD(P)+) (phosphorylating): ACETK8_00795. Alternatively: D-Glyceraldehyde 3-phosphate + Orthophosphate + NADP+ <=> 3-Phospho-D-glyceroyl phosphate + NADPH + H+ (R01063, EC 1.2.1.59). Catalysed by glyceraldehyde-3-phosphate dehydrogenase (NAD(P)+) (phosphorylating): ACETK8_00795.
Step 3: 3-Phospho-D-glyceroyl phosphate <=> 3-Phospho-D-glycerate. ATP + 3-Phospho-D-glycerate <=> ADP + 3-Phospho-D-glyceroyl phosphate (R01512, EC 2.7.2.3). Catalysed by phosphoglycerate kinase: pgk (ACETK8_06375).
Step 4: 3-Phospho-D-glycerate <=> 2-Phospho-D-glycerate. 2-Phospho-D-glycerate <=> 3-Phospho-D-glycerate (R01518, EC 5.4.2.11). Catalysed by 2,3-bisphosphoglycerate-dependent phosphoglycerate mutase: gpmA (ACETK8_01855).
Step 5: 2-Phospho-D-glycerate <=> Phosphoenolpyruvate. 2-Phospho-D-glycerate <=> Phosphoenolpyruvate + H2O (R00658, EC 4.2.1.11). Catalysed by enolase 1/2/3: eno (ACETK8_11400).
Step 6: Phosphoenolpyruvate => Pyruvate. ATP + Pyruvate <=> ADP + Phosphoenolpyruvate (R00200, EC 2.7.1.40). Catalysed by pyruvate kinase: pyk (ACETK8_17725).

Tryptophan biosynthesis, chorismate => tryptophan (module M00023, complete in this genome)
Step 1: Chorismate => Anthranilate. Chorismate + Ammonia <=> Anthranilate + Pyruvate + H2O (R00985, EC 4.1.3.27). Catalysed by anthranilate synthase component I: trpE (ACETK8_11525); anthranilate synthase component II: ACETK8_11535. Alternatively: Chorismate + L-Glutamine <=> Anthranilate + Pyruvate + L-Glutamate (R00986, EC 4.1.3.27). Catalysed by anthranilate synthase component I: trpE; anthranilate synthase component II: ACETK8_11535.
Step 2: Anthranilate => N-(5-Phospho-D-ribosyl)anthranilate. N-(5-Phospho-D-ribosyl)anthranilate + Diphosphate <=> Anthranilate + 5-Phospho-alpha-D-ribose 1-diphosphate (R01073, EC 2.4.2.18). Catalysed by anthranilate phosphoribosyltransferase: trpD (ACETK8_11540).
Step 3: N-(5-Phospho-D-ribosyl)anthranilate <=> 1-(2-Carboxyphenylamino)-1-deoxy-D-ribulose 5-phosphate (R03509, EC 5.3.1.24). Catalysed by phosphoribosylanthranilate isomerase: ACETK8_04370.
Step 4: 1-(2-Carboxyphenylamino)-1-deoxy-D-ribulose 5-phosphate => Indoleglycerol phosphate. 1-(2-Carboxyphenylamino)-1-deoxy-D-ribulose 5-phosphate <=> Indoleglycerol phosphate + CO2 + H2O (R03508, EC 4.1.1.48). Catalysed by indole-3-glycerol phosphate synthase: trpC (ACETK8_11545).
Step 5: Indoleglycerol phosphate => L-Tryptophan. L-Serine + Indoleglycerol phosphate <=> L-Tryptophan + D-Glyceraldehyde 3-phosphate + H2O (R02722, EC 4.2.1.20). Catalysed by tryptophan synthase alpha chain: trpA (ACETK8_04385); tryptophan synthase beta chain: trpB (ACETK8_04375).

Ornithine biosynthesis, glutamate => ornithine (module M00028, complete in this genome)
Step 1: L-Glutamate => N-Acetyl-L-glutamate. Acetyl-CoA + L-Glutamate <=> CoA + N-Acetyl-L-glutamate (R00259, EC 2.3.1.1). Catalysed by glutamate N-acetyltransferase / amino-acid N-acetyltransferase: argJ (ACETK8_02950).
Step 2: N-Acetyl-L-glutamate => N-Acetyl-L-glutamate 5-phosphate. ATP + N-Acetyl-L-glutamate <=> ADP + N-Acetyl-L-glutamate 5-phosphate (R02649, EC 2.7.2.8). Catalysed by acetylglutamate kinase: argB (ACETK8_19455).
Step 3: N-Acetyl-L-glutamate 5-phosphate => N-Acetyl-L-glutamate 5-semialdehyde. N-Acetyl-L-glutamate 5-semialdehyde + Orthophosphate + NADP+ <=> N-Acetyl-L-glutamate 5-phosphate + NADPH + H+ (R03443, EC 1.2.1.38). Catalysed by N-acetyl-gamma-glutamyl-phosphate reductase: argC (ACETK8_11095).
Step 4: N-Acetyl-L-glutamate 5-semialdehyde => N-Acetylornithine. N-Acetylornithine + 2-Oxoglutarate <=> N-Acetyl-L-glutamate 5-semialdehyde + L-Glutamate (R02283, EC 2.6.1.11). Catalysed by acetylornithine/N-succinyldiaminopimelate aminotransferase: ACETK8_19600.
Step 5: N-Acetylornithine => L-Ornithine. N-Acetylornithine + L-Glutamate <=> L-Ornithine + N-Acetyl-L-glutamate (R02282, EC 2.3.1.35). Catalysed by glutamate N-acetyltransferase / amino-acid N-acetyltransferase: argJ.

Pentose phosphate pathway, non-oxidative phase, fructose-6P => ribose-5P (module M00007, complete in this genome)
Step 1: D-Fructose 6-phosphate + D-Glyceraldehyde 3-phosphate <=> D-Erythrose 4-phosphate + D-Xylulose 5-phosphate (R01067, EC 2.2.1.1). Catalysed by transketolase: tkt (ACETK8_16950).
Step 2: D-Erythrose 4-phosphate + D-Fructose 6-phosphate <=> Sedoheptulose 7-phosphate + D-Glyceraldehyde 3-phosphate. Sedoheptulose 7-phosphate + D-Glyceraldehyde 3-phosphate <=> D-Erythrose 4-phosphate + D-Fructose 6-phosphate (R08575, EC 2.2.1.2). Catalysed by transaldolase: fsa (ACETK8_00550).
Step 3: Sedoheptulose 7-phosphate + D-Glyceraldehyde 3-phosphate <=> D-Ribose 5-phosphate + D-Xylulose 5-phosphate (R01641, EC 2.2.1.1). Catalysed by transketolase: tkt.
Step 4: D-Xylulose 5-phosphate <=> D-Ribulose 5-phosphate. D-Ribulose 5-phosphate <=> D-Xylulose 5-phosphate (R01529, EC 5.1.3.1). Catalysed by ribulose-phosphate 3-epimerase: rpe (ACETK8_02615).
Step 5: D-Ribulose 5-phosphate <=> D-Ribose 5-phosphate. D-Ribose 5-phosphate <=> D-Ribulose 5-phosphate (R01056, EC 5.3.1.6). Catalysed by ribose 5-phosphate isomerase A: rpiA (ACETK8_12580).

Citrate cycle, first carbon oxidation, oxaloacetate => 2-oxoglutarate (module M00010, complete in this genome)
Step 1: Oxaloacetate + Acetyl-CoA => Citrate. Citrate + CoA <=> Acetyl-CoA + H2O + Oxaloacetate (R00351, EC 2.3.3.1). Catalysed by citrate synthase: gltA (ACETK8_11565), ACETK8_18095.
Step 2: Citrate => Isocitrate. Citrate <=> cis-Aconitate + H2O (R01325, EC 4.2.1.3). Catalysed by aconitate hydratase A / 2-methylisocitrate dehydratase: acnA (ACETK8_19815). Then: Isocitrate <=> cis-Aconitate + H2O (R01900, EC 4.2.1.3). Catalysed by aconitate hydratase A / 2-methylisocitrate dehydratase: acnA. Alternatively: Citrate <=> Isocitrate (R01324, EC 4.2.1.3). Catalysed by aconitate hydratase A / 2-methylisocitrate dehydratase: acnA.
Step 3: Isocitrate => 2-Oxoglutarate. Isocitrate + NADP+ <=> Oxalosuccinate + NADPH + H+ (R01899, EC 1.1.1.42). Catalysed by isocitrate dehydrogenase: ACETK8_05895. Then: Oxalosuccinate <=> 2-Oxoglutarate + CO2 (R00268, EC 1.1.1.42). Catalysed by isocitrate dehydrogenase: ACETK8_05895. Alternatively: Isocitrate + NADP+ <=> 2-Oxoglutarate + CO2 + NADPH + H+ (R00267, EC 1.1.1.42). Catalysed by isocitrate dehydrogenase: ACETK8_05895.

Proline biosynthesis, glutamate => proline (module M00015, complete in this genome)
Step 1: L-Glutamate => L-Glutamyl 5-phosphate. ATP + L-Glutamate <=> ADP + L-Glutamyl 5-phosphate (R00239, EC 2.7.2.11). Catalysed by glutamate 5-kinase: proB (ACETK8_04995).
Step 2: L-Glutamyl 5-phosphate => L-Glutamate 5-semialdehyde. L-Glutamate 5-semialdehyde + Orthophosphate + NADP+ <=> L-Glutamyl 5-phosphate + NADPH + H+ (R03313, EC 1.2.1.41). Catalysed by glutamate-5-semialdehyde dehydrogenase: ACETK8_04990.
Step 3: L-Glutamate 5-semialdehyde => (S)-1-Pyrroline-5-carboxylate. L-Glutamate 5-semialdehyde <=> (S)-1-Pyrroline-5-carboxylate + H2O (R03314). Non-enzymatic.
Step 4: (S)-1-Pyrroline-5-carboxylate => L-Proline. L-Proline + NADP+ <=> (S)-1-Pyrroline-5-carboxylate + NADPH + H+ (R01251, EC 1.5.1.2). Catalysed by pyrroline-5-carboxylate reductase: ACETK8_06495.

Arginine biosynthesis, ornithine => arginine (module M00844, complete in this genome)
Step 1: Carbamoyl phosphate + L-Ornithine => L-Citrulline. Carbamoyl phosphate + L-Ornithine <=> Orthophosphate + L-Citrulline (R01398, EC 2.1.3.3). Catalysed by ornithine carbamoyltransferase: argF (ACETK8_19590).
Step 2: L-Citrulline + L-Aspartate => N-(L-Arginino)succinate. ATP + L-Citrulline + L-Aspartate <=> AMP + Diphosphate + N-(L-Arginino)succinate (R01954, EC 6.3.4.5). Catalysed by argininosuccinate synthase: ACETK8_01265.
Step 3: N-(L-Arginino)succinate => L-Arginine + Fumarate. N-(L-Arginino)succinate <=> Fumarate + L-Arginine (R01086, EC 4.3.2.1). Catalysed by argininosuccinate lyase: argH (ACETK8_03460).

Cysteine biosynthesis, homocysteine + serine => cysteine (module M00338, complete in this genome)
Step 1: L-Serine + L-Homocysteine => L-Cystathionine. L-Serine + L-Homocysteine <=> L-Cystathionine + H2O (R01290, EC 4.2.1.22). Catalysed by cystathionine beta-synthase: ACETK8_13725.
Step 2: L-Cystathionine => L-Cysteine. L-Cystathionine + H2O <=> L-Cysteine + Ammonia + 2-Oxobutanoate (R01001, EC 4.4.1.1). Catalysed by cystathionine gamma-lyase: ACETK8_13715.

Valine/isoleucine biosynthesis, pyruvate => valine / 2-oxobutanoate => isoleucine (module M00019, partly present)
Step 1: Pyruvate => (S)-2-Acetolactate. (S)-2-Acetolactate + CO2 <=> 2 Pyruvate (R00226, EC 2.2.1.6). Catalysed by acetolactate synthase I/II/III large subunit: ACETK8_04405, ilvG (ACETK8_17850).
Step 2: (S)-2-Acetolactate <=> 3-Hydroxy-3-methyl-2-oxobutanoic acid (R05071, EC 1.1.1.86). Catalysed by ketol-acid reductoisomerase: ilvC (ACETK8_09975), ilvC (ACETK8_17855).
Step 3: 3-Hydroxy-3-methyl-2-oxobutanoic acid => (R)-2,3-Dihydroxy-3-methylbutanoate. (R)-2,3-Dihydroxy-3-methylbutanoate + NADP+ <=> 3-Hydroxy-3-methyl-2-oxobutanoic acid + NADPH + H+ (R04440, EC 1.1.1.86). Catalysed by ketol-acid reductoisomerase: ilvC.
Alternative to steps 2-3: (S)-2-Acetolactate => (R)-2,3-Dihydroxy-3-methylbutanoate. (R)-2,3-Dihydroxy-3-methylbutanoate + NADP+ <=> (S)-2-Acetolactate + NADPH + H+ (R04439, EC 1.1.1.86). Catalysed by ketol-acid reductoisomerase: ilvC.
Step 4: (R)-2,3-Dihydroxy-3-methylbutanoate => 3-Methyl-2-oxobutanoic acid. (R)-2,3-Dihydroxy-3-methylbutanoate <=> 3-Methyl-2-oxobutanoic acid + H2O (R04441, EC 4.2.1.9). Catalysed by dihydroxy-acid dehydratase: ACETK8_17860.
Step 5: 3-Methyl-2-oxobutanoic acid <=> L-Valine. L-Valine + 2-Oxoglutarate <=> 3-Methyl-2-oxobutanoic acid + L-Glutamate (R01214, EC 2.6.1.42). Catalysed by branched-chain amino acid aminotransferase: ACETK8_06515.
Step 6: New starting compound: 2-Oxobutanoate => (S)-2-Aceto-2-hydroxybutanoate. Pyruvate + 2-Oxobutanoate <=> (S)-2-Aceto-2-hydroxybutanoate + CO2 (R08648, EC 2.2.1.6). Catalysed by acetolactate synthase I/II/III large subunit: ACETK8_04405, ilvG.
Step 7: (S)-2-Aceto-2-hydroxybutanoate <=> (R)-3-Hydroxy-3-methyl-2-oxopentanoate (R05069, EC 1.1.1.86). Catalysed by ketol-acid reductoisomerase: ilvC.
Step 8: (R)-3-Hydroxy-3-methyl-2-oxopentanoate => (R)-2,3-Dihydroxy-3-methylpentanoate. (R)-2,3-Dihydroxy-3-methylpentanoate + NADP+ <=> (R)-3-Hydroxy-3-methyl-2-oxopentanoate + NADPH + H+ (R05068, EC 1.1.1.86). Catalysed by ketol-acid reductoisomerase: ilvC.
Step 9: (R)-2,3-Dihydroxy-3-methylpentanoate => (S)-3-Methyl-2-oxopentanoic acid. (R)-2,3-Dihydroxy-3-methylpentanoate <=> (S)-3-Methyl-2-oxopentanoic acid + H2O (R05070, EC 4.2.1.9). Catalysed by dihydroxy-acid dehydratase: ACETK8_17860.
Step 10: (S)-3-Methyl-2-oxopentanoic acid <=> L-Isoleucine. L-Isoleucine + 2-Oxoglutarate <=> (S)-3-Methyl-2-oxopentanoic acid + L-Glutamate (R02199, EC 2.6.1.42). Catalysed by branched-chain amino acid aminotransferase: ACETK8_06515.

Isoleucine biosynthesis, pyruvate => 2-oxobutanoate (module M00535, partly present)
Step 1: Pyruvate => (R)-2-Methylmalate. Reaction R07399. No gene is listed for this step.
Step 2: (R)-2-Methylmalate => 2-Methylmaleate. (R)-2-Methylmalate <=> 2-Methylmaleate + H2O (R03896, EC 4.2.1.35). Catalysed by 3-isopropylmalate/(R)-2-methylmalate dehydratase large subunit: leuC (ACETK8_17835); 3-isopropylmalate/(R)-2-methylmalate dehydratase small subunit: leuD (ACETK8_17830).
Step 3: 2-Methylmaleate => D-erythro-3-Methylmalate. 2-Methylmaleate + H2O <=> D-erythro-3-Methylmalate (R03898, EC 4.2.1.35). Catalysed by 3-isopropylmalate/(R)-2-methylmalate dehydratase large subunit: leuC; 3-isopropylmalate/(R)-2-methylmalate dehydratase small subunit: leuD.
Step 4: D-erythro-3-Methylmalate => 2-Oxobutanoate. 2-Oxobutanoate + CO2 + NADH + H+ <=> D-erythro-3-Methylmalate + NAD+ (R00994, EC 1.1.1.85). Catalysed by 3-isopropylmalate dehydrogenase: leuB (ACETK8_17825).

Serine biosynthesis, glycerate-3P => serine (module M00020, partly present)
Step 1: 3-Phospho-D-glycerate <=> 3-Phosphonooxypyruvate. 3-Phospho-D-glycerate + NAD+ <=> 3-Phosphonooxypyruvate + NADH + H+ (R01513, EC 1.1.1.95). Catalysed by D-3-phosphoglycerate dehydrogenase / 2-oxoglutarate reductase: ACETK8_07375, serA (ACETK8_09175).
Step 2: 3-Phosphonooxypyruvate <=> O-Phospho-L-serine. O-Phospho-L-serine + 2-Oxoglutarate <=> 3-Phosphonooxypyruvate + L-Glutamate (R04173, EC 2.6.1.52). Catalysed by phosphoserine aminotransferase: ACETK8_06310.
Step 3: O-Phospho-L-serine => L-Serine. Reaction R00582. No gene is listed for this step.

Further reactions
L-Threonine => 2-Oxobutanoate. L-Threonine <=> 2-Oxobutanoate + Ammonia (R00996, EC 4.3.1.19). Catalysed by threonine dehydratase: ACETK8_02705, ACETK8_18120, ilvA (ACETK8_18505).
L-Methionine => S-Adenosyl-L-methionine. Orthophosphate + Diphosphate + S-Adenosyl-L-methionine <=> ATP + L-Methionine + H2O (R00177, EC 2.5.1.6). Catalysed by S-adenosylmethionine synthetase: metK (ACETK8_02335).
S-Adenosyl-L-homocysteine => S-Ribosyl-L-homocysteine. S-Adenosyl-L-homocysteine + H2O <=> S-Ribosyl-L-homocysteine + Adenine (R00194, EC 3.2.2.9). Catalysed by adenosylhomocysteine nucleosidase: ACETK8_13535.
O-Phospho-L-homoserine => L-Threonine. O-Phospho-L-homoserine + H2O <=> L-Threonine + Orthophosphate (R01466, EC 4.2.3.1). Catalysed by threonine synthase: thrC (ACETK8_05350).
D-Fructose 1,6-bisphosphate <=> D-Glyceraldehyde 3-phosphate. D-Fructose 1,6-bisphosphate <=> Glycerone phosphate + D-Glyceraldehyde 3-phosphate (R01068, EC 4.1.2.13). Catalysed by fructose-bisphosphate aldolase, class II: fba (ACETK8_06355).
Prephenate => Phenylpyruvate. Prephenate <=> Phenylpyruvate + H2O + CO2 (R01373, EC 4.2.1.51). Catalysed by prephenate dehydratase: ACETK8_12560.
Phenylpyruvate => L-Phenylalanine. L-Phenylalanine + 2-Oxoglutarate <=> Phenylpyruvate + L-Glutamate (R00694, EC 2.6.1.1, 2.6.1.9). Catalysed by aspartate aminotransferase: ACETK8_07420; histidinol-phosphate aminotransferase: hisC.
3-(4-Hydroxyphenyl)pyruvate => L-Tyrosine. L-Tyrosine + 2-Oxoglutarate <=> 3-(4-Hydroxyphenyl)pyruvate + L-Glutamate (R00734, EC 2.6.1.1, 2.6.1.9). Catalysed by aspartate aminotransferase: ACETK8_07420; histidinol-phosphate aminotransferase: hisC.
L-Arogenate => L-Phenylalanine. L-Arogenate <=> L-Phenylalanine + H2O + CO2 (R00691, EC 4.2.1.51). Catalysed by prephenate dehydratase: ACETK8_12560.
L-Serine => O-Acetyl-L-serine. L-Serine + Acetyl-CoA <=> O-Acetyl-L-serine + CoA (R00586, EC 2.3.1.30). Catalysed by serine O-acetyltransferase: cysE (ACETK8_13635).
D-Ribose 5-phosphate => 5-Phospho-alpha-D-ribose 1-diphosphate. ATP + D-Ribose 5-phosphate <=> AMP + 5-Phospho-alpha-D-ribose 1-diphosphate (R01049, EC 2.7.6.1). Catalysed by ribose-phosphate pyrophosphokinase: ACETK8_07000.
3-Methyl-2-oxobutanoic acid => alpha-Isopropylmalate. alpha-Isopropylmalate + CoA <=> Acetyl-CoA + 3-Methyl-2-oxobutanoic acid + H2O (R01213, EC 2.3.3.13). Catalysed by 2-isopropylmalate synthase: ACETK8_17840, leuA (ACETK8_19820).
alpha-Isopropylmalate => (2R,3S)-3-Isopropylmalate. (2R,3S)-3-Isopropylmalate <=> alpha-Isopropylmalate (R10170, EC 4.2.1.33). Catalysed by 3-isopropylmalate/(R)-2-methylmalate dehydratase large subunit: leuC; 3-isopropylmalate/(R)-2-methylmalate dehydratase small subunit: leuD.
(2R,3S)-3-Isopropylmalate => 4-Methyl-2-oxopentanoate. (2R,3S)-3-Isopropylmalate + NAD+ <=> 4-Methyl-2-oxopentanoate + CO2 + NADH + H+ (R10052, EC 1.1.1.85). Catalysed by 3-isopropylmalate dehydrogenase: leuB.
L-Aspartate <=> Oxaloacetate. L-Aspartate + 2-Oxoglutarate <=> Oxaloacetate + L-Glutamate (R00355, EC 2.6.1.1). Catalysed by aspartate aminotransferase: ACETK8_07420.
L-Glutamate => L-Glutamine. ATP + L-Glutamate + Ammonia <=> ADP + Orthophosphate + L-Glutamine (R00253, EC 6.3.1.2). Catalysed by glutamine synthetase: glnA (ACETK8_10215).
L-Glutamine => L-Glutamate. 2 L-Glutamate + NADP+ <=> L-Glutamine + 2-Oxoglutarate + NADPH + H+ (R00114, EC 1.4.1.13). Catalysed by glutamate synthase (NADPH) large chain: gltB (ACETK8_17895); glutamate synthase (NADPH) small chain: ACETK8_17890.
L-Threonine <=> Glycine. L-Threonine <=> Glycine + Acetaldehyde (R00751, EC 4.1.2.48). Catalysed by threonine aldolase: ACETK8_08610.
Glycine <=> L-Serine. 5,10-Methylenetetrahydrofolate + Glycine + H2O <=> Tetrahydrofolate + L-Serine (R00945, EC 2.1.2.1). Catalysed by glycine hydroxymethyltransferase: glyA (ACETK8_10320).
L-Serine => Pyruvate. L-Serine <=> Pyruvate + Ammonia (R00220, EC 4.3.1.19). Catalysed by threonine dehydratase: ACETK8_02705, ACETK8_18120, ilvA.
(S)-1-Pyrroline-5-carboxylate => L-Proline. L-Proline + NAD+ <=> (S)-1-Pyrroline-5-carboxylate + NADH + H+ (R01248, EC 1.5.1.2). Catalysed by pyrroline-5-carboxylate reductase: ACETK8_06495.
L-Phenylalanine => L-Tyrosine. Tetrahydrobiopterin + L-Phenylalanine + Oxygen <=> Dihydrobiopterin + L-Tyrosine + H2O (R01795, EC 1.14.16.1). Catalysed by phenylalanine-4-hydroxylase: phhA (ACETK8_16035).
L-Histidinol => L-Histidine. L-Histidinol + 2 NAD+ + H2O <=> L-Histidine + 2 NADH + 2 H+ (R01158, EC 1.1.1.23). Catalysed by histidinol dehydrogenase: hisD.
L-Leucine <=> 4-Methyl-2-oxopentanoate. L-Leucine + 2-Oxoglutarate <=> 4-Methyl-2-oxopentanoate + L-Glutamate (R01090, EC 2.6.1.42). Catalysed by branched-chain amino acid aminotransferase: ACETK8_06515.

Modules complete in this genome
Cysteine biosynthesis, serine => cysteine (M00021)
Shikimate pathway, phosphoenolpyruvate + erythrose-4P => chorismate (M00022)
Tryptophan biosynthesis, chorismate => tryptophan (M00023)
Histidine biosynthesis, PRPP => histidine (M00026)
Ornithine biosynthesis, glutamate => ornithine (M00028)
Cysteine biosynthesis, homocysteine + serine => cysteine (M00338)
Citrate cycle, first carbon oxidation, oxaloacetate => 2-oxoglutarate (M00010)
Glycolysis, core module involving three-carbon compounds (M00002)
PRPP biosynthesis, ribose-5P => PRPP (M00005)
Pentose phosphate pathway, non-oxidative phase, fructose-6P => ribose-5P (M00007)
Proline biosynthesis, glutamate => proline (M00015)
Lysine biosynthesis, succinyl-DAP pathway, aspartate => lysine (M00016)
Methionine biosynthesis, aspartate => homoserine => methionine (M00017)
Threonine biosynthesis, aspartate => homoserine => threonine (M00018)
Leucine biosynthesis, 2-oxoisovalerate => 2-oxoisocaproate (M00432)
Arginine biosynthesis, ornithine => arginine (M00844)
